The Consensus Genome-Scale Metabolic Model of Yeast (hongzhonglu/digital_cell_course): N-glycan biosynthesis
Organism: Saccharomyces cerevisiae S288C
11 reactions and 20 genes.

- beta-D-mannosyldiacetylchitobiosyldiphosphodolichol + GDP-alpha-D-mannose + H+ -> alpha-D-mannosyl-beta-D-mannosyldiacetylchitobiosyldiphosphodolichol + GDP in the Golgi. alpha 1,2-mannosyltransferase (EC 2.4.1.-), encoded by KTR4 [YBR199W] or KTR3 [YBR205W] or KRE2 [YDR483W] or YUR1 [YJL139C] or KTR2 [YKR061W] or KTR5 [YNL029C] or KTR1 [YOR099W] or KTR6 [YPL053C]. PMID 14752117, 21623372, 8631921, 9020857. model.S(604,171) curated (PR #222)
- dolichyl phosphate [cytoplasm] + GDP-alpha-D-mannose [cytoplasm] -> dolichyl D-mannosyl phosphate [endoplasmic reticulum] + GDP [cytoplasm] + H+ [cytoplasm]. dolichyl-phosphate D-mannosyltransferase (EC 2.4.1.83), encoded by DPM1 [YPR183W]. model.S(601,318) curated (PR #222)
- dolichyl D-mannosyl phosphate -> dolichyl phosphate + mannan in the endoplasmic reticulum. dolichyl-phosphate-mannose--protein mannosyltransferase (EC 2.4.1.109), encoded by (PMT2 [YAL023C] and PMT1 [YDL095W]) or PMT5 [YDL093W] or PMT4 [YJR143C] or PMT3 [YOR321W]. model.S(602,319) curated (PR #222)
- H+ + Dolichyl beta-D-glucosyl phosphate + G10599 <-> dolichyl phosphate + G00008 in the endoplasmic reticulum. dolichyl beta-D-glucosyl phosphate:D-Glc-alpha-(1->3)-D-Glc-alpha-(1->3)-D-Man-alpha-(1->2)-D-Man-alpha-(1->2)-D-Man-alpha-(1->3)-[D-Man-alpha-(1->2)-D-Man-alpha-(1->3)-[D-Man-alpha-(1->2)-D-Man-alpha-(1->6)]-D-Man-alpha-(1->6)]-D-Man-beta-(1->4)-D-GlcNAc-beta-(1->4)-D-GlcNAc-diphosphodolichol alpha-1,2-glucosyltransferase (EC 2.4.1.256), encoded by DIE2 [YGR227W]. added after new annotation (PR #142) | model.S(602,3618) curated (PR #222)
- H+ + Dolichyl beta-D-glucosyl phosphate + G00007 <-> dolichyl phosphate + G10598 in the endoplasmic reticulum. dolichyl beta-D-glucosyl phosphate:D-Man-alpha-(1->2)-D-Man-alpha-(1->2)-D-Man-alpha-(1->3)-[D-Man-alpha-(1->2)-D-Man-alpha-(1->3)-[D-Man-alpha-(1->2)-D-Man-alpha-(1->6)]-D-Man-alpha-(1->6)]-D-Man-beta-(1->4)-D-GlcNAc-beta-(1->4)-D-GlcNAc-diphosphodolichol alpha-1,3-glucosyltransferase (EC 2.4.1.267), encoded by ALG6 [YOR002W]. added after new annotation (PR #142) | model.S(602,3681) curated (PR #222)
- H+ + Dolichyl beta-D-glucosyl phosphate + G10598 <-> dolichyl phosphate + G10599 in the endoplasmic reticulum. dolichyl beta-D-glucosyl phosphate:D-Glc-alpha-(1->3)-D-Man-alpha-(1->2)-D-Man-alpha-(1->2)-D-Man-alpha-(1->3)-[D-Man-alpha-(1->2)-D-Man-alpha-(1->3)-[D-Man-alpha-(1->2)-D-Man-alpha-(1->6)]-D-Man-alpha-(1->6)]-D-Man-beta-(1->4)-D-GlcNAc-beta-(1->4)-D-GlcNAc-diphosphodolichol alpha-1,3-glucosyltransferase (EC 2.4.1.265), encoded by ALG8 [YOR067C]. added after new annotation (PR #142) | model.S(602,3682) curated (PR #222)
- H2O + G00171 <-> D-glucose + G00010 in the endoplasmic reticulum. Glucosidase 2 subunit alpha (EC 3.2.1.84) (Alpha-glucosidase II subunit alpha) (Glucosidase II subunit alpha) (Reversal of TOR2 lethality protein 2), encoded by ROT2 [YBR229C]. added after new annotation (PR #142)
- H2O + G00010 <-> D-glucose + G00011 in the endoplasmic reticulum. Glucosidase 2 subunit alpha (EC 3.2.1.84) (Alpha-glucosidase II subunit alpha) (Glucosidase II subunit alpha) (Reversal of TOR2 lethality protein 2), encoded by ROT2 [YBR229C]. added after new annotation (PR #142)
- GDP-alpha-D-mannose + G10694 <-> H+ + GDP + G01813 in the endoplasmic reticulum. Initiation-specific alpha-1,6-mannosyltransferase (EC 2.4.1.232) (Outer chain elongation protein 1), encoded by OCH1 [YGL038C]. added after new annotation (PR #142)
- 2 GDP-alpha-D-mannose + G00005 <-> 2 H+ + 2 GDP + G10526 in the endoplasmic reticulum. GDP-mannose:glycolipid 1,2-alpha-D-mannosyltransferase (EC 2.4.1.131), encoded by ALG11 [YNL048W]. added after new annotation (PR #142)
- 2 GDP-alpha-D-mannose + G10526 <-> 2 H+ + 2 GDP + G00006 in the endoplasmic reticulum. GDP-mannose:glycolipid 1,2-alpha-D-mannosyltransferase (EC 2.4.1.131), encoded by ALG11 [YNL048W]. added after new annotation (PR #142)